Reactions with no subsystem in an organism or community that the file does not name
Subsystem of lane122s000521_bin.2.p (franciscozorrilla/soil_auxo), a genome-scale metabolic model of an organism or community that the file does not name. It holds 6 reactions and 5 genes.

- 1,4-Dihydroxy-2-naphthoate + NAD+ + All-trans-Octaprenyl diphosphate → 2-Demethylmenaquinone 8 + CO2 + NADH + Diphosphate in the cytosol. 1 4 dihydroxy 2 naphthoate octaprenyltransferase, no gene assigned.
- Flavodoxin (oxidized) - obsolete + H+ + NADPH → Flavodoxin (reduced) - obsolete + NADP+ in the cytosol. Flavodoxin reductase (NADPH) (EC 1.19.1.1), encoded by NODE_10_length_236435_cov_11_640088_102.
- Glutaredoxin (oxidized) + 2 Reduced glutathione → Glutaredoxin (reduced) + Oxidized glutathione in the cytosol. Glutaredoxin reductase (EC 1.8.4.2), encoded by NODE_1_length_999778_cov_11_915455_177 or NODE_3_length_467404_cov_12_136510_380.
- H+ + NADH + O2 → Hydrogen peroxide + NAD+ in the cytosol. NADH oxidase (EC 1.6.3.1, 1.6.3.3), encoded by NODE_2_length_593459_cov_11_790907_65.
- H2O + Phosphonate → Hydrogen + Phosphate in the periplasm. Phosphonate hydrogenase (periplasm), encoded by NODE_1_length_999778_cov_11_915455_184.
- 0.000223 10-Formyltetrahydrofolate + 0.513689 L-Alanine + 0.000223 S-Adenosyl-L-methionine + 0.295792 L-Arginine + 0.241055 L-Asparagine + 0.241055 L-Aspartate + 54.1248 ATP + 0.005205 Calcium + 0.005205 Chloride + 0.000576 CoA + 0.0001 Co2+ + 0.133508 CTP + 0.000709 Copper + 0.09158 L-Cysteine + 0.026166 DATP + 0.027017 DCTP + 0.027017 DGTP + 0.026166 DTTP + 0.000223 FAD + 0.006715 Fe2+ + 0.007808 Iron (Fe3+) + 0.26316 L-Glutamine + 0.26316 L-Glutamate + 0.612638 Glycine + 0.215096 GTP + 48.6015 H2O + 0.094738 L-Histidine + 0.290529 L-Isoleucine + 0.195193 Potassium + 0.450531 L-Leucine + 0.343161 L-Lysine + 0.153686 L-Methionine + 0.008675 Magnesium + 0.000223 5,10-Methylenetetrahydrofolate + 0.000691 Manganese + 0.0001 Menaquinol 8 + 0.001831 NAD+ + 0.000447 NADP+ + 0.185265 L-Phenylalanine + 0.221055 L-Proline + 0.000223 Pyridoxal 5'-phosphate + 0.000223 Riboflavin C17H20N4O6 + 0.215792 L-Serine + 0.004338 Sulfate + 0.000223 5,6,7,8-Tetrahydrofolate + 0.000223 Thiamine diphosphate + 0.253687 L-Threonine + 0.056843 L-Tryptophan + 0.137896 L-Tyrosine + 0.1 Undecaprenyl-diphospho-N-acetylmuramoyl-(N-acetylglucosamine)-L-ala-D-glu-meso-2,6-diaminopimeloyl-D-ala-D-ala + 0.144104 UTP + 0.423162 L-Valine + 0.000341 Zinc → 53.95 ADP + 53.95 H+ + 53.9457 Phosphate + 0.773903 Diphosphate in the cytosol. Biomass reaction, no gene assigned.